One subsystem of clustergrams (jdtibochab/sensitivityAnalysis), a genome-scale metabolic model of Saccharomyces cerevisiae S288C: 10 reactions and 10 genes.

1. 2 hydroxybutyrate cotransport with proton
   H+ [extracellular space] + 2 Hydroxybutyrate [extracellular space] <-> H+ [cytosol] + 2 Hydroxybutyrate [cytosol]

2. 2 HydroxybutyrateNAD oxidoreductase, EC 1.1.1.27
   NAD+ + 2 Hydroxybutyrate <-> 2-Oxobutanoate + H+ + NADH  (cytosol)

3. Sulfate adenylyltransferase, EC 2.7.7.4
   ATP + H+ + Sulfate -> Adenosine 5'-phosphosulfate + Diphosphate  (cytosol)
   Genes: MET3 [YJR010W]

4. Adenylyl-sulfate kinase, EC 2.7.1.25
   Adenosine 5'-phosphosulfate + ATP -> ADP + H+ + 3'-Phosphoadenylyl sulfate  (cytosol)
   Genes: MET14 [YKL001C]

5. Phosphoadenylyl-sulfate reductase (thioredoxin), EC 1.8.4.8
   3'-Phosphoadenylyl sulfate + Reduced thioredoxin -> 2 H+ + Adenosine 3',5'-bisphosphate + Sulfite + Oxidized thioredoxin  (cytosol)
   Genes: (MET16 [YPR167C] and TRX1 [YLR043C]) or (MET16 [YPR167C] and TRX2 [YGR209C])

6. 3',5'-bisphosphate nucleotidase, EC 3.1.3.7, 3.1.3.97
   H2O + Adenosine 3',5'-bisphosphate -> AMP + Phosphate  (cytosol)
   Genes: MET22 [YOL064C]

7. Sulfite reductase  NADPH2, EC 1.8.1.2
   3 H2O + Hydrogen sulfide + 3 NADP+ <-> 5 H+ + 3 NADPH + Sulfite  (cytosol)
   Genes: MET10 [YFR030W] or MET5 [YJR137C]

8. Sulfate adenylyltransferase  ADP, EC 2.7.7.5
   ADP + H+ + Sulfate <-> Adenosine 5'-phosphosulfate + Phosphate  (cytosol)
   Genes: APA1 [YCL050C]

9. Serine O-acetyltransferase, EC 2.3.1.30
   Acetyl-CoA + L-Serine -> O-Acetyl-L-serine + CoA  (cytosol)

10. Cysteine synthase, EC 2.5.1.47, 2.5.1.65
   O-Acetyl-L-serine + Hydrogen sulfide -> Acetate + L-Cysteine + H+  (cytosol)
   Genes: MCY1 [YGR012W]

Genes: MET14, MET22, MCY1, MET16, TRX1, TRX2, MET3, APA1, MET10, MET5

Subsystem: Cysteine Metabolism